Cardiolipin Biosynthesis CL(a-13:0/a-15:0/i-24:0/i-17:0)[rac] (SMP0361074)

Organism: Homo sapiens
Category: Metabolite Pathway / Metabolic

Description:
Cardiolipin (CL) is an important component of the inner mitochondrial membrane where it constitutes about 20% of the total lipid composition. It is essential for the optimal function of numerous enzymes that are involved in mitochondrial energy metabolism (Wikipedia). Cardiolipin biosynthesis occurs mainly in the mitochondria, but there also exists an alternative synthesis route for CDP-diacylglycerol that takes place in the endoplasmic reticulum. This second route may supplement this pathway. All membrane-localized enzymes are coloured dark green in the image. First, dihydroxyacetone phosphate (or glycerone phosphate) from glycolysis is used by the cytosolic enzyme glycerol-3-phosphate dehydrogenase [NAD(+)] to synthesize sn-glycerol 3-phosphate. Second, the mitochondrial outer membrane enzyme glycerol-3-phosphate acyltransferase esterifies an acyl-group to the sn-1 position of sn-glycerol 3-phosphate to form 1-acyl-sn-glycerol 3-phosphate (lysophosphatidic acid or LPA). Third, the enzyme 1-acyl-sn-glycerol-3-phosphate acyltransferase converts LPA into phosphatidic acid (PA or 1,2-diacyl-sn-glycerol 3-phosphate) by esterifying an acyl-group to the sn-2 position of the glycerol backbone. PA is then transferred to the inner mitochondrial membrane to continue cardiolipin synthesis. Fourth, magnesium-dependent phosphatidate cytidylyltransferase catalyzes the conversion of PA into CDP-diacylglycerol. Fifth, CDP-diacylglycerol--glycerol-3-phosphate 3-phosphatidyltransferase synthesizes phosphatidylglycerophosphate (PGP). Sixth, phosphatidylglycerophosphatase and protein-tyrosine phosphatase dephosphorylates PGP to form phosphatidylglycerol (PG). Last, cardiolipin synthase catalyzes the synthesis of cardiolipin by transferring a phosphatidyl group from a second CDP-diacylglycerol to PG. It requires a divalent metal cation cofactor.

Reactions among these elements:
1. Dihydroxyacetone phosphate + NADH => Glycerol 3-phosphate + NAD; catalysed by Glycerol-3-phosphate dehydrogenase [NAD(+)], cytoplasmic (GPD1)
2. Anteisotridecanoyl-CoA + Glycerol 3-phosphate => Coenzyme A + LysoPA(a-13:0/0:0); catalysed by Glycerol-3-phosphate acyltransferase (GPAM)
3. LysoPA(a-13:0/0:0) + Anteisopentadecanoyl-CoA => PA(a-13:0/a-15:0) + Coenzyme A; catalysed by 1-Acyl-sn-glycerol-3-phosphate acyltransferase epsilon (AGPAT5)
4. Cytidine triphosphate + PA(a-13:0/a-15:0) => Pyrophosphate + CDP-DG(a-13:0/a-15:0); catalysed by Phosphatidate cytidylyltransferase 2 (CDS2)
5. CDP-DG(a-13:0/a-15:0) + Glycerol 3-phosphate => PGP(a-13:0/a-15:0) + Cytidine monophosphate; catalysed by CDP-diacylglycerol--glycerol-3-phosphate 3-phosphatidyltransferase, mitochondrial (PGS1)

Proteins:
Glycerol-3-phosphate dehydrogenase [NAD(+)], cytoplasmic (GPD1, P21695); 1-Acyl-sn-glycerol-3-phosphate acyltransferase epsilon (AGPAT5, Q9NUQ2); Phosphatidate cytidylyltransferase 2 (CDS2, O95674); CDP-diacylglycerol--glycerol-3-phosphate 3-phosphatidyltransferase, mitochondrial (PGS1, Q32NB8); Phosphatidylglycerophosphatase and protein-tyrosine phosphatase 1 (PTPMT1, Q8WUK0); Cardiolipin synthase (CRLS1, Q9UJA2); Glycerol-3-phosphate acyltransferase

Genes in the diagram:
GPAM

Metabolites:
Anteisopentadecanoyl-CoA; Anteisotridecanoyl-CoA; CDP-DG(a-13:0/a-15:0); CDP-DG(i-24:0/i-17:0); Coenzyme A; Cytidine monophosphate; Cytidine triphosphate; Dihydroxyacetone phosphate; Glycerol 3-phosphate; Hydrogen Ion; LysoPA(a-13:0/0:0); NAD; NADH; PA(a-13:0/a-15:0); PG(16:0/16:0); PGP(a-13:0/a-15:0); Phosphate; Pyrophosphate; Water

References:
PMID 16678169, PMID 21173190, PMID 22409430, PMID 16460752, PMID 24549054, PMID 7772607, PMID 14702039, PMID 17974005